One subsystem of Lactobacillus rhamnosus strain LR5 (Tjmoutinho/Lactobacillus), a genome-scale metabolic model of Lacticaseibacillus rhamnosus: 12 reactions and 13 genes.
The model file names no subsystems; reactions are grouped by the subsystem or pathway that their identifiers have in BiGG, VMH, KEGG or MetaCyc, so a group may be only a fragment of its pathway.

reaction | equation | compartment | EC | gene rule | PMID
Succinate-semialdehyde:NADP+ oxidoreductase | H2O + NADP + 4-Oxobutanoate => NADPH + Succinate + 2 H+ | cytosol | 1.2.1.16, 1.2.1.79 | 47715_._310_._peg_._2214 | -
N-Acetyl-L-aspartate amidohydrolase | H2O + N-Acetyl-L-aspartate <=> Acetate + L-Aspartate | cytosol | 3.5.1.15 | 47715_._310_._peg_._2787 | -
L-Aspartate:2-oxoglutarate aminotransferase | 2-Oxoglutarate + L-Aspartate <=> L-Glutamate + Oxaloacetate | cytosol | 2.6.1.1 | 47715_._310_._peg_._1451 or 47715_._310_._peg_._319 | -
L-Glutamate:ammonia ligase (ADP-forming) | ATP + NH3 + L-Glutamate => ADP + Phosphate + L-Glutamine + H+ | cytosol | 6.3.1.2 | 47715_._310_._peg_._1611 | -
L-Glutamate:NADP+ oxidoreductase (transaminating) | NADP + 2 L-Glutamate <=> NADPH + 2-Oxoglutarate + L-Glutamine + H+ | cytosol | 1.4.1.13 | 47715_._310_._peg_._2461 and 47715_._310_._peg_._2462 | -
L-Glutamate:NADP+ oxidoreductase (deaminating) | H2O + NADP + L-Glutamate <=> NADPH + NH3 + 2-Oxoglutarate + H+ | cytosol | 1.4.1.3, 1.4.1.4 | 47715_._310_._peg_._558 | -
L-Citrulline:L-aspartate ligase (AMP-forming) | ATP + L-Aspartate + Citrulline <=> PPi + AMP + 2 H+ + L-Argininosuccinate | cytosol | 6.3.4.5 | 47715_._310_._peg_._2843 | -
2-(Nomega-L-arginino)succinate arginine-lyase (fumarate-forming) | L-Argininosuccinate <=> L-Arginine + Fumarate | cytosol | 4.3.2.1 | 47715_._310_._peg_._2844 | -
L-Aspartate ammonia-lyase | L-Aspartate <=> NH3 + Fumarate | cytosol | 3.5.1.38, 4.3.1.1 | 47715_._310_._peg_._2895 | -
Succinate-semialdehyde:NAD+ oxidoreductase | H2O + NAD + 4-Oxobutanoate => NADH + Succinate + 2 H+ | cytosol | 1.2.1.16, 1.2.1.24 | 47715_._310_._peg_._2214 | -
Carbon-dioxide:ammonia ligase (ADP-forming,carbamate-phosphorylating) | H2O + 2 ATP + CO2 + NH3 <=> 2 ADP + Phosphate + 3 H+ + Carbamoylphosphate | cytosol | 6.3.4.16, 6.3.4.16- | 47715_._310_._peg_._2543 | -
L-Asparagine amidohydrolase | H2O + L-Asparagine => NH3 + L-Aspartate | cytosol | 3.5.1.1, 3.5.1.38 | 47715_._310_._peg_._2184 | -

Subsystem: Alanine, aspartate and glutamate metabolism